Pathway: Metabolic pathways - Streptomyces lunaelactis (part 1 of 8)
KEGG pathway slk01100
Organism: Streptomyces lunaelactis (Prokaryotes > Bacteria > Actinomycetota > Streptomyces)
Projected from a reference pathway through KEGG orthologs, so not all of it need apply to this organism.
Class: Pathway map

[beta-Oxidation (module M00087, complete in this genome)]
1) Palmitoyl-CoA <=> trans-Hexadec-2-enoyl-CoA. Palmitoyl-CoA + FAD <=> trans-Hexadec-2-enoyl-CoA + FADH2 (R01279, EC 1.3.3.6, 1.3.8.7, 1.3.8.8). Catalysed by acyl-CoA oxidase: SLUN_38645; acyl-CoA dehydrogenase: SLUN_07940, SLUN_35985; long-chain-acyl-CoA dehydrogenase: SLUN_14190, SLUN_33965.
2) trans-Hexadec-2-enoyl-CoA <=> (S)-3-Hydroxyhexadecanoyl-CoA. (S)-3-Hydroxyhexadecanoyl-CoA <=> trans-Hexadec-2-enoyl-CoA + H2O (R04738, EC 4.2.1.17). Catalysed by enoyl-CoA hydratase: SLUN_27680; 3-hydroxyacyl-CoA dehydrogenase / enoyl-CoA hydratase / 3-hydroxybutyryl-CoA epimerase: SLUN_33975.
3) (S)-3-Hydroxyhexadecanoyl-CoA <=> 3-Oxopalmitoyl-CoA. (S)-3-Hydroxyhexadecanoyl-CoA + NAD+ <=> 3-Oxopalmitoyl-CoA + NADH + H+ (R04737, EC 1.1.1.35). Catalysed by 3-hydroxyacyl-CoA dehydrogenase / enoyl-CoA hydratase / 3-hydroxybutyryl-CoA epimerase: SLUN_33975.
4) 3-Oxopalmitoyl-CoA <=> Tetradecanoyl-CoA + Acetyl-CoA. Tetradecanoyl-CoA + Acetyl-CoA <=> CoA + 3-Oxopalmitoyl-CoA (R03991, EC 2.3.1.16). Catalysed by acetyl-CoA acyltransferase: SLUN_09855, SLUN_11415, SLUN_11570, SLUN_25810, SLUN_30655.
5) Tetradecanoyl-CoA <=> trans-Tetradec-2-enoyl-CoA. Tetradecanoyl-CoA + FAD <=> trans-Tetradec-2-enoyl-CoA + FADH2 (R03990, EC 1.3.3.6, 1.3.8.7, 1.3.8.8). Catalysed by acyl-CoA oxidase: SLUN_38645; acyl-CoA dehydrogenase: SLUN_07940, SLUN_35985; long-chain-acyl-CoA dehydrogenase: SLUN_14190, SLUN_33965.
6) trans-Tetradec-2-enoyl-CoA <=> (S)-3-Hydroxytetradecanoyl-CoA. (S)-3-Hydroxytetradecanoyl-CoA <=> trans-Tetradec-2-enoyl-CoA + H2O (R04740, EC 4.2.1.17). Catalysed by enoyl-CoA hydratase: SLUN_27680; 3-hydroxyacyl-CoA dehydrogenase / enoyl-CoA hydratase / 3-hydroxybutyryl-CoA epimerase: SLUN_33975.
7) (S)-3-Hydroxytetradecanoyl-CoA <=> 3-Oxotetradecanoyl-CoA. (S)-3-Hydroxytetradecanoyl-CoA + NAD+ <=> 3-Oxotetradecanoyl-CoA + NADH (R04739, EC 1.1.1.35). Catalysed by 3-hydroxyacyl-CoA dehydrogenase / enoyl-CoA hydratase / 3-hydroxybutyryl-CoA epimerase: SLUN_33975.
8) 3-Oxotetradecanoyl-CoA <=> Lauroyl-CoA + Acetyl-CoA. Lauroyl-CoA + Acetyl-CoA <=> CoA + 3-Oxotetradecanoyl-CoA (R03858, EC 2.3.1.16). Catalysed by acetyl-CoA acyltransferase: SLUN_09855, SLUN_11415, SLUN_11570, SLUN_25810, SLUN_30655.
9) Lauroyl-CoA <=> 2-trans-Dodecenoyl-CoA. Lauroyl-CoA + FAD <=> 2-trans-Dodecenoyl-CoA + FADH2 (R03857, EC 1.3.3.6, 1.3.8.7, 1.3.8.8). Catalysed by acyl-CoA oxidase: SLUN_38645; acyl-CoA dehydrogenase: SLUN_07940, SLUN_35985; long-chain-acyl-CoA dehydrogenase: SLUN_14190, SLUN_33965.
10) 2-trans-Dodecenoyl-CoA <=> (S)-3-Hydroxydodecanoyl-CoA. (S)-3-Hydroxydodecanoyl-CoA <=> 2-trans-Dodecenoyl-CoA + H2O (R04170, EC 4.2.1.17). Catalysed by enoyl-CoA hydratase: SLUN_27680; 3-hydroxyacyl-CoA dehydrogenase / enoyl-CoA hydratase / 3-hydroxybutyryl-CoA epimerase: SLUN_33975.
11) (S)-3-Hydroxydodecanoyl-CoA <=> 3-Oxododecanoyl-CoA. (S)-3-Hydroxydodecanoyl-CoA + NAD+ <=> 3-Oxododecanoyl-CoA + NADH + H+ (R04741, EC 1.1.1.35). Catalysed by 3-hydroxyacyl-CoA dehydrogenase / enoyl-CoA hydratase / 3-hydroxybutyryl-CoA epimerase: SLUN_33975.
12) 3-Oxododecanoyl-CoA <=> Decanoyl-CoA + Acetyl-CoA. Decanoyl-CoA + Acetyl-CoA <=> CoA + 3-Oxododecanoyl-CoA (R04742, EC 2.3.1.16). Catalysed by acetyl-CoA acyltransferase: SLUN_09855, SLUN_11415, SLUN_11570, SLUN_25810, SLUN_30655.
13) Decanoyl-CoA <=> trans-Dec-2-enoyl-CoA. Decanoyl-CoA + FAD <=> trans-Dec-2-enoyl-CoA + FADH2 (R04754, EC 1.3.3.6, 1.3.8.7, 1.3.8.8). Catalysed by acyl-CoA oxidase: SLUN_38645; acyl-CoA dehydrogenase: SLUN_07940, SLUN_35985; long-chain-acyl-CoA dehydrogenase: SLUN_14190, SLUN_33965.
14) trans-Dec-2-enoyl-CoA <=> (S)-Hydroxydecanoyl-CoA. (S)-Hydroxydecanoyl-CoA <=> trans-Dec-2-enoyl-CoA + H2O (R04744, EC 4.2.1.17). Catalysed by enoyl-CoA hydratase: SLUN_27680; 3-hydroxyacyl-CoA dehydrogenase / enoyl-CoA hydratase / 3-hydroxybutyryl-CoA epimerase: SLUN_33975.
15) (S)-Hydroxydecanoyl-CoA <=> 3-Oxodecanoyl-CoA. Reaction R04743. No gene is listed for this step.
16) 3-Oxodecanoyl-CoA <=> Octanoyl-CoA + Acetyl-CoA. Octanoyl-CoA + Acetyl-CoA <=> CoA + 3-Oxodecanoyl-CoA (R03778, EC 2.3.1.16). Catalysed by acetyl-CoA acyltransferase: SLUN_09855, SLUN_11415, SLUN_11570, SLUN_25810, SLUN_30655.
17) Octanoyl-CoA <=> trans-Oct-2-enoyl-CoA. Octanoyl-CoA + FAD <=> trans-Oct-2-enoyl-CoA + FADH2 (R03777, EC 1.3.3.6, 1.3.8.7, 1.3.8.8). Catalysed by acyl-CoA oxidase: SLUN_38645; acyl-CoA dehydrogenase: SLUN_07940, SLUN_35985; long-chain-acyl-CoA dehydrogenase: SLUN_14190, SLUN_33965.
18) trans-Oct-2-enoyl-CoA <=> (S)-3-Hydroxyoctanoyl-CoA. (S)-3-Hydroxyoctanoyl-CoA <=> trans-Oct-2-enoyl-CoA + H2O (R04746, EC 4.2.1.17). Catalysed by enoyl-CoA hydratase: SLUN_27680; 3-hydroxyacyl-CoA dehydrogenase / enoyl-CoA hydratase / 3-hydroxybutyryl-CoA epimerase: SLUN_33975.
19) (S)-3-Hydroxyoctanoyl-CoA <=> 3-Oxooctanoyl-CoA. (S)-3-Hydroxyoctanoyl-CoA + NAD+ <=> 3-Oxooctanoyl-CoA + NADH + H+ (R04745, EC 1.1.1.35). Catalysed by 3-hydroxyacyl-CoA dehydrogenase / enoyl-CoA hydratase / 3-hydroxybutyryl-CoA epimerase: SLUN_33975.
20) 3-Oxooctanoyl-CoA <=> Hexanoyl-CoA + Acetyl-CoA. Hexanoyl-CoA + Acetyl-CoA <=> CoA + 3-Oxooctanoyl-CoA (R04747, EC 2.3.1.16). Catalysed by acetyl-CoA acyltransferase: SLUN_09855, SLUN_11415, SLUN_11570, SLUN_25810, SLUN_30655.
21) Hexanoyl-CoA <=> trans-Hex-2-enoyl-CoA. Hexanoyl-CoA + FAD <=> trans-Hex-2-enoyl-CoA + FADH2 (R04751, EC 1.3.3.6, 1.3.8.7, 1.3.8.8). Catalysed by acyl-CoA oxidase: SLUN_38645; acyl-CoA dehydrogenase: SLUN_07940, SLUN_35985; long-chain-acyl-CoA dehydrogenase: SLUN_14190, SLUN_33965.
22) trans-Hex-2-enoyl-CoA <=> (S)-Hydroxyhexanoyl-CoA. (S)-Hydroxyhexanoyl-CoA <=> trans-Hex-2-enoyl-CoA + H2O (R04749, EC 4.2.1.17). Catalysed by enoyl-CoA hydratase: SLUN_27680; 3-hydroxyacyl-CoA dehydrogenase / enoyl-CoA hydratase / 3-hydroxybutyryl-CoA epimerase: SLUN_33975.
23) (S)-Hydroxyhexanoyl-CoA <=> 3-Oxohexanoyl-CoA. (S)-Hydroxyhexanoyl-CoA + NAD+ <=> 3-Oxohexanoyl-CoA + NADH + H+ (R04748, EC 1.1.1.35). Catalysed by 3-hydroxyacyl-CoA dehydrogenase / enoyl-CoA hydratase / 3-hydroxybutyryl-CoA epimerase: SLUN_33975.
24) 3-Oxohexanoyl-CoA <=> Butanoyl-CoA + Acetyl-CoA. Acetyl-CoA + Butanoyl-CoA <=> CoA + 3-Oxohexanoyl-CoA (R01177, EC 2.3.1.16, 2.3.1.9). Catalysed by acetyl-CoA C-acetyltransferase: SLUN_03025, SLUN_15890, SLUN_27255, SLUN_33970; acetyl-CoA acyltransferase: SLUN_09855, SLUN_11415, SLUN_11570, SLUN_25810, SLUN_30655.
25) Butanoyl-CoA <=> Crotonoyl-CoA. Butanoyl-CoA + FAD <=> FADH2 + Crotonoyl-CoA (R01175, EC 1.3.3.6, 1.3.8.7). Catalysed by acyl-CoA oxidase: SLUN_38645; acyl-CoA dehydrogenase: SLUN_07940, SLUN_35985.
26) Crotonoyl-CoA <=> (S)-3-Hydroxybutanoyl-CoA. (S)-3-Hydroxybutanoyl-CoA <=> Crotonoyl-CoA + H2O (R03026, EC 4.2.1.17). Catalysed by enoyl-CoA hydratase: SLUN_27680; 3-hydroxyacyl-CoA dehydrogenase / enoyl-CoA hydratase / 3-hydroxybutyryl-CoA epimerase: SLUN_33975.
27) (S)-3-Hydroxybutanoyl-CoA <=> Acetoacetyl-CoA. (S)-3-Hydroxybutanoyl-CoA + NAD+ <=> Acetoacetyl-CoA + NADH + H+ (R01975, EC 1.1.1.35). Catalysed by 3-hydroxyacyl-CoA dehydrogenase / enoyl-CoA hydratase / 3-hydroxybutyryl-CoA epimerase: SLUN_33975.
28) Acetoacetyl-CoA <=> Acetyl-CoA. 2 Acetyl-CoA <=> CoA + Acetoacetyl-CoA (R00238, EC 2.3.1.16, 2.3.1.9). Catalysed by acetyl-CoA C-acetyltransferase: SLUN_03025, SLUN_15890, SLUN_27255, SLUN_33970; acetyl-CoA acyltransferase: SLUN_09855, SLUN_11415, SLUN_11570, SLUN_25810, SLUN_30655.

[Citrate cycle (TCA cycle, Krebs cycle) (module M00009, complete in this genome)]
1) Acetyl-CoA + Oxaloacetate <=> Citrate. Citrate + CoA <=> Acetyl-CoA + H2O + Oxaloacetate (R00351, EC 2.3.3.1). Catalysed by citrate synthase: SLUN_14030, SLUN_17430.
2) Citrate <=> Isocitrate. Citrate <=> cis-Aconitate + H2O (R01325, EC 4.2.1.3). Catalysed by aconitate hydratase A / 2-methylisocitrate dehydratase: acnA (SLUN_30585). Then: Isocitrate <=> cis-Aconitate + H2O (R01900, EC 4.2.1.3). Catalysed by aconitate hydratase A / 2-methylisocitrate dehydratase: acnA. Alternatively: Citrate <=> Isocitrate (R01324, EC 4.2.1.3). Catalysed by aconitate hydratase A / 2-methylisocitrate dehydratase: acnA.
3) Isocitrate <=> 2-Oxoglutarate. Isocitrate + NADP+ <=> Oxalosuccinate + NADPH + H+ (R01899, EC 1.1.1.42). Catalysed by isocitrate dehydrogenase: SLUN_05285, SLUN_24490. Then: Oxalosuccinate <=> 2-Oxoglutarate + CO2 (R00268, EC 1.1.1.42). Catalysed by isocitrate dehydrogenase: SLUN_05285, SLUN_24490. Alternatively: Isocitrate + NADP+ <=> 2-Oxoglutarate + CO2 + NADPH + H+ (R00267, EC 1.1.1.42). Catalysed by isocitrate dehydrogenase: SLUN_05285, SLUN_24490.
4) 2-Oxoglutarate + Enzyme N6-(lipoyl)lysine => [Dihydrolipoyllysine-residue succinyltransferase] S-succinyldihydrolipoyllysine. 2-Oxoglutarate + Thiamin diphosphate <=> 3-Carboxy-1-hydroxypropyl-ThPP + CO2 (R00621, EC 1.2.4.2). Catalysed by multifunctional 2-oxoglutarate metabolism enzyme: kgd (SLUN_26755). Then: 3-Carboxy-1-hydroxypropyl-ThPP + Enzyme N6-(lipoyl)lysine <=> [Dihydrolipoyllysine-residue succinyltransferase] S-succinyldihydrolipoyllysine + Thiamin diphosphate (R03316, EC 1.2.4.2). Catalysed by multifunctional 2-oxoglutarate metabolism enzyme: kgd. Alternatively: 2-Oxoglutarate + Enzyme N6-(lipoyl)lysine <=> [Dihydrolipoyllysine-residue succinyltransferase] S-succinyldihydrolipoyllysine + CO2 (R01700, EC 1.2.4.2). Catalysed by multifunctional 2-oxoglutarate metabolism enzyme: kgd.
5) [Dihydrolipoyllysine-residue succinyltransferase] S-succinyldihydrolipoyllysine => Succinyl-CoA + Enzyme N6-(dihydrolipoyl)lysine. Succinyl-CoA + Enzyme N6-(dihydrolipoyl)lysine <=> CoA + [Dihydrolipoyllysine-residue succinyltransferase] S-succinyldihydrolipoyllysine (R02570, EC 2.3.1.61). Catalysed by multifunctional 2-oxoglutarate metabolism enzyme: kgd.
6) Enzyme N6-(dihydrolipoyl)lysine <=> Enzyme N6-(lipoyl)lysine. Enzyme N6-(dihydrolipoyl)lysine + NAD+ <=> Enzyme N6-(lipoyl)lysine + NADH + H+ (R07618, EC 1.8.1.4). Catalysed by dihydrolipoyl dehydrogenase: lpdA (SLUN_10690), lpdA (SLUN_36650).
  Alternative to steps 4-5: 2-Oxoglutarate <=> Succinyl-CoA. 2 Reduced ferredoxin + Succinyl-CoA + CO2 + 2 H+ <=> 2 Oxidized ferredoxin + 2-Oxoglutarate + CoA (R01197, EC 1.2.7.11, 1.2.7.3). Catalysed by 2-oxoglutarate/2-oxoacid ferredoxin oxidoreductase subunit alpha: SLUN_23560; 2-oxoglutarate/2-oxoacid ferredoxin oxidoreductase subunit beta: SLUN_23555.
7) Succinyl-CoA <=> Succinate. ATP + Succinate + CoA <=> ADP + Orthophosphate + Succinyl-CoA (R00405, EC 6.2.1.5). Catalysed by succinyl-CoA synthetase alpha subunit: SLUN_24445, SLUN_33005; succinyl-CoA synthetase beta subunit: SLUN_24440, SLUN_33000.
8) Succinate <=> Fumarate. Quinone + Succinate <=> Hydroquinone + Fumarate (R02164, EC 1.3.5.1). Catalysed by succinate dehydrogenase flavoprotein subunit: SLUN_24670, SLUN_25900; succinate dehydrogenase iron-sulfur subunit: SLUN_24665, SLUN_25895; succinate dehydrogenase cytochrome b subunit: sdhC (SLUN_24680); succinate dehydrogenase membrane anchor subunit: SLUN_24675.
9) Fumarate <=> (S)-Malate. (S)-Malate <=> Fumarate + H2O (R01082, EC 4.2.1.2). Catalysed by fumarate hydratase, class I: SLUN_25695; fumarate hydratase, class II: aspA (SLUN_25685).
10) (S)-Malate <=> Oxaloacetate. (S)-Malate + NAD+ <=> Oxaloacetate + NADH + H+ (R00342, EC 1.1.1.37). Catalysed by malate dehydrogenase: SLUN_24500.

[Pentose phosphate pathway (Pentose phosphate cycle) (module M00004, complete in this genome)]
1) beta-D-Glucose 6-phosphate <=> D-Glucono-1,5-lactone 6-phosphate. beta-D-Glucose 6-phosphate + NADP+ <=> D-Glucono-1,5-lactone 6-phosphate + NADPH + H+ (R02736, EC 1.1.1.363, 1.1.1.49). Catalysed by glucose-6-phosphate 1-dehydrogenase: SLUN_09295. Alternatively: beta-D-Glucose 6-phosphate + NAD+ <=> D-Glucono-1,5-lactone 6-phosphate + NADH + H+ (R10907, EC 1.1.1.363). Catalysed by glucose-6-phosphate 1-dehydrogenase: SLUN_09295.
2) D-Glucono-1,5-lactone 6-phosphate <=> 6-Phospho-D-gluconate. D-Glucono-1,5-lactone 6-phosphate + H2O <=> 6-Phospho-D-gluconate (R02035, EC 3.1.1.31). Catalysed by 6-phosphogluconolactonase: pgl (SLUN_09305).
3) 6-Phospho-D-gluconate <=> D-Ribulose 5-phosphate. 6-Phospho-D-gluconate + NADP+ <=> D-Ribulose 5-phosphate + CO2 + NADPH + H+ (R01528, EC 1.1.1.44). Catalysed by 6-phosphogluconate dehydrogenase: gnd (SLUN_20025), SLUN_34670. Alternatively: 6-Phospho-D-gluconate + NAD+ <=> D-Ribulose 5-phosphate + CO2 + NADH + H+ (R10221, EC 1.1.1.343). Catalysed by 6-phosphogluconate dehydrogenase: gnd, SLUN_34670.
4) D-Ribulose 5-phosphate <=> D-Xylulose 5-phosphate (R01529, EC 5.1.3.1). Catalysed by ribulose-phosphate 3-epimerase: rpe (SLUN_06620).
5) From the product of step 3: D-Ribulose 5-phosphate <=> D-Ribose 5-phosphate. D-Ribose 5-phosphate <=> D-Ribulose 5-phosphate (R01056, EC 5.3.1.6). Catalysed by ribose 5-phosphate isomerase B: SLUN_13385.
6) D-Ribose 5-phosphate + D-Xylulose 5-phosphate <=> Sedoheptulose 7-phosphate + D-Glyceraldehyde 3-phosphate. Sedoheptulose 7-phosphate + D-Glyceraldehyde 3-phosphate <=> D-Ribose 5-phosphate + D-Xylulose 5-phosphate (R01641, EC 2.2.1.1). Catalysed by transketolase: SLUN_09285.
7) Sedoheptulose 7-phosphate + D-Glyceraldehyde 3-phosphate <=> D-Erythrose 4-phosphate + D-Fructose 6-phosphate (R08575, EC 2.2.1.2). Catalysed by transaldolase: tal (SLUN_09290).
8) D-Erythrose 4-phosphate + D-Xylulose 5-phosphate <=> D-Fructose 6-phosphate + D-Glyceraldehyde 3-phosphate. D-Fructose 6-phosphate + D-Glyceraldehyde 3-phosphate <=> D-Erythrose 4-phosphate + D-Xylulose 5-phosphate (R01067, EC 2.2.1.1). Catalysed by transketolase: SLUN_09285.
9) D-Fructose 6-phosphate <=> alpha-D-Glucose 6-phosphate. alpha-D-Glucose 6-phosphate <=> D-Fructose 6-phosphate (R13199, EC 5.3.1.9). Catalysed by glucose-6-phosphate isomerase: SLUN_09320.
10) alpha-D-Glucose 6-phosphate <=> beta-D-Glucose 6-phosphate (R02739, EC 5.3.1.9). Catalysed by glucose-6-phosphate isomerase: SLUN_09320.

[Valine/isoleucine biosynthesis, pyruvate => valine / 2-oxobutanoate => isoleucine (module M00019, complete in this genome)]
1) Pyruvate <=> (S)-2-Acetolactate. (S)-2-Acetolactate + CO2 <=> 2 Pyruvate (R00226, EC 2.2.1.6). Catalysed by acetolactate synthase I/II/III large subunit: SLUN_14170, SLUN_27905, SLUN_33480; acetolactate synthase I/III small subunit: SLUN_27910.
2) (S)-2-Acetolactate <=> 3-Hydroxy-3-methyl-2-oxobutanoic acid (R05071, EC 1.1.1.86). Catalysed by ketol-acid reductoisomerase: SLUN_27915.
3) 3-Hydroxy-3-methyl-2-oxobutanoic acid => (R)-2,3-Dihydroxy-3-methylbutanoate. (R)-2,3-Dihydroxy-3-methylbutanoate + NADP+ <=> 3-Hydroxy-3-methyl-2-oxobutanoic acid + NADPH + H+ (R04440, EC 1.1.1.86). Catalysed by ketol-acid reductoisomerase: SLUN_27915.
  Alternative to steps 2-3: (S)-2-Acetolactate => (R)-2,3-Dihydroxy-3-methylbutanoate. (R)-2,3-Dihydroxy-3-methylbutanoate + NADP+ <=> (S)-2-Acetolactate + NADPH + H+ (R04439, EC 1.1.1.86). Catalysed by ketol-acid reductoisomerase: SLUN_27915.
4) (R)-2,3-Dihydroxy-3-methylbutanoate <=> 3-Methyl-2-oxobutanoic acid. (R)-2,3-Dihydroxy-3-methylbutanoate <=> 3-Methyl-2-oxobutanoic acid + H2O (R04441, EC 4.2.1.9). Catalysed by dihydroxy-acid dehydratase: SLUN_22650.
5) 3-Methyl-2-oxobutanoic acid <=> L-Valine. L-Valine + 2-Oxoglutarate <=> 3-Methyl-2-oxobutanoic acid + L-Glutamate (R01214, EC 2.6.1.42). Catalysed by branched-chain amino acid aminotransferase: SLUN_07010, SLUN_27985.
6) New starting compound: 2-Oxobutanoate <=> (S)-2-Aceto-2-hydroxybutanoate. Pyruvate + 2-Oxobutanoate <=> (S)-2-Aceto-2-hydroxybutanoate + CO2 (R08648, EC 2.2.1.6). Catalysed by acetolactate synthase I/II/III large subunit: SLUN_14170, SLUN_27905, SLUN_33480; acetolactate synthase I/III small subunit: SLUN_27910.
7) (S)-2-Aceto-2-hydroxybutanoate <=> (R)-3-Hydroxy-3-methyl-2-oxopentanoate (R05069, EC 1.1.1.86). Catalysed by ketol-acid reductoisomerase: SLUN_27915.
8) (R)-3-Hydroxy-3-methyl-2-oxopentanoate => (R)-2,3-Dihydroxy-3-methylpentanoate. (R)-2,3-Dihydroxy-3-methylpentanoate + NADP+ <=> (R)-3-Hydroxy-3-methyl-2-oxopentanoate + NADPH + H+ (R05068, EC 1.1.1.86). Catalysed by ketol-acid reductoisomerase: SLUN_27915.
9) (R)-2,3-Dihydroxy-3-methylpentanoate <=> (S)-3-Methyl-2-oxopentanoic acid. (R)-2,3-Dihydroxy-3-methylpentanoate <=> (S)-3-Methyl-2-oxopentanoic acid + H2O (R05070, EC 4.2.1.9). Catalysed by dihydroxy-acid dehydratase: SLUN_22650.
10) (S)-3-Methyl-2-oxopentanoic acid <=> L-Isoleucine. L-Isoleucine + 2-Oxoglutarate <=> (S)-3-Methyl-2-oxopentanoic acid + L-Glutamate (R02199, EC 2.6.1.42). Catalysed by branched-chain amino acid aminotransferase: SLUN_07010, SLUN_27985.

[De novo purine biosynthesis, PRPP + glutamine => IMP (module M00048, complete in this genome)]
1) 5-Phospho-alpha-D-ribose 1-diphosphate + L-Glutamine <=> 5-Phosphoribosylamine. 5-Phosphoribosylamine + Diphosphate + L-Glutamate <=> L-Glutamine + 5-Phospho-alpha-D-ribose 1-diphosphate + H2O (R01072, EC 2.4.2.14). Catalysed by amidophosphoribosyltransferase: SLUN_18895.
2) 5-Phosphoribosylamine <=> 5'-Phosphoribosylglycinamide. ATP + 5-Phosphoribosylamine + Glycine <=> ADP + Orthophosphate + 5'-Phosphoribosylglycinamide (R04144, EC 6.3.4.13). Catalysed by phosphoribosylamine---glycine ligase: SLUN_18980.
3) 5'-Phosphoribosylglycinamide <=> 5'-Phosphoribosyl-N-formylglycinamide. 10-Formyltetrahydrofolate + 5'-Phosphoribosylglycinamide <=> Tetrahydrofolate + 5'-Phosphoribosyl-N-formylglycinamide (R04325, EC 2.1.2.2). Catalysed by phosphoribosylglycinamide formyltransferase 1: SLUN_24465.
4) 5'-Phosphoribosyl-N-formylglycinamide <=> 2-(Formamido)-N1-(5'-phosphoribosyl)acetamidine. ATP + 5'-Phosphoribosyl-N-formylglycinamide + L-Glutamine + H2O <=> ADP + Orthophosphate + 2-(Formamido)-N1-(5'-phosphoribosyl)acetamidine + L-Glutamate (R04463, EC 6.3.5.3). Catalysed by phosphoribosylformylglycinamidine synthase subunit PurS: SLUN_18920; phosphoribosylformylglycinamidine synthase subunit PurQ / glutaminase: SLUN_18915; phosphoribosylformylglycinamidine synthase subunit PurL: SLUN_18910.
5) 2-(Formamido)-N1-(5'-phosphoribosyl)acetamidine <=> Aminoimidazole ribotide. ATP + 2-(Formamido)-N1-(5'-phosphoribosyl)acetamidine <=> ADP + Orthophosphate + Aminoimidazole ribotide (R04208, EC 6.3.3.1). Catalysed by phosphoribosylformylglycinamidine cyclo-ligase: SLUN_18890.
6) Aminoimidazole ribotide <=> 5-Carboxyamino-1-(5-phospho-D-ribosyl)imidazole. ATP + Aminoimidazole ribotide + HCO3- <=> ADP + Orthophosphate + 5-Carboxyamino-1-(5-phospho-D-ribosyl)imidazole (R07404, EC 6.3.4.18). Catalysed by 5-(carboxyamino)imidazole ribonucleotide synthase: SLUN_15625.
7) 5-Carboxyamino-1-(5-phospho-D-ribosyl)imidazole <=> 1-(5-Phospho-D-ribosyl)-5-amino-4-imidazolecarboxylate (R07405, EC 5.4.99.18). Catalysed by 5-(carboxyamino)imidazole ribonucleotide mutase: purE (SLUN_15620).
8) 1-(5-Phospho-D-ribosyl)-5-amino-4-imidazolecarboxylate <=> 1-(5'-Phosphoribosyl)-5-amino-4-(N-succinocarboxamide)-imidazole. ATP + 1-(5-Phospho-D-ribosyl)-5-amino-4-imidazolecarboxylate + L-Aspartate <=> ADP + Orthophosphate + 1-(5'-Phosphoribosyl)-5-amino-4-(N-succinocarboxamide)-imidazole (R04591, EC 6.3.2.6). Catalysed by phosphoribosylaminoimidazole-succinocarboxamide synthase: SLUN_18965.
9) 1-(5'-Phosphoribosyl)-5-amino-4-(N-succinocarboxamide)-imidazole <=> 1-(5'-Phosphoribosyl)-5-amino-4-imidazolecarboxamide. 1-(5'-Phosphoribosyl)-5-amino-4-(N-succinocarboxamide)-imidazole <=> Fumarate + 1-(5'-Phosphoribosyl)-5-amino-4-imidazolecarboxamide (R04559, EC 4.3.2.2). Catalysed by adenylosuccinate lyase: SLUN_05690.
10) 1-(5'-Phosphoribosyl)-5-amino-4-imidazolecarboxamide <=> 1-(5'-Phosphoribosyl)-5-formamido-4-imidazolecarboxamide. 10-Formyltetrahydrofolate + 1-(5'-Phosphoribosyl)-5-amino-4-imidazolecarboxamide <=> Tetrahydrofolate + 1-(5'-Phosphoribosyl)-5-formamido-4-imidazolecarboxamide (R04560, EC 2.1.2.3). Catalysed by phosphoribosylaminoimidazolecarboxamide formyltransferase / IMP cyclohydrolase: purH (SLUN_24470).
11) 1-(5'-Phosphoribosyl)-5-formamido-4-imidazolecarboxamide <=> IMP. IMP + H2O <=> 1-(5'-Phosphoribosyl)-5-formamido-4-imidazolecarboxamide (R01127, EC 3.5.4.10). Catalysed by phosphoribosylaminoimidazolecarboxamide formyltransferase / IMP cyclohydrolase: purH.

[Glycolysis (Embden-Meyerhof pathway), glucose => pyruvate (module M00001, complete in this genome)]
1) alpha-D-Glucose <=> alpha-D-Glucose 6-phosphate. ATP + alpha-D-Glucose <=> ADP + alpha-D-Glucose 6-phosphate (R01786, EC 2.7.1.2). Catalysed by glucokinase: SLUN_05100, SLUN_10435, SLUN_17960, SLUN_32235. Alternatively: Polyphosphate + alpha-D-Glucose <=> Polyphosphate + alpha-D-Glucose 6-phosphate (R02189, EC 2.7.1.63). Catalysed by polyphosphate glucokinase: SLUN_25740.
2) alpha-D-Glucose 6-phosphate <=> D-Fructose 6-phosphate. Reaction R13199 (SLUN_09320), as in step 9 of module M00004.
3) D-Fructose 6-phosphate <=> D-Fructose 1,6-bisphosphate. ATP + D-Fructose 6-phosphate <=> ADP + D-Fructose 1,6-bisphosphate (R00756, EC 2.7.1.11). Catalysed by ATP-dependent phosphofructokinase / diphosphate-dependent phosphofructokinase: SLUN_05495, SLUN_10400, SLUN_27375.
4) D-Fructose 1,6-bisphosphate <=> Glycerone phosphate + D-Glyceraldehyde 3-phosphate (R01068, EC 4.1.2.13). Catalysed by fructose-bisphosphate aldolase, class II: SLUN_17975, SLUN_21475.
5) Glycerone phosphate <=> D-Glyceraldehyde 3-phosphate. D-Glyceraldehyde 3-phosphate <=> Glycerone phosphate (R01015, EC 5.3.1.1). Catalysed by triosephosphate isomerase (TIM): SLUN_09340.
6) D-Glyceraldehyde 3-phosphate <=> 3-Phospho-D-glyceroyl phosphate. D-Glyceraldehyde 3-phosphate + Orthophosphate + NAD+ <=> 3-Phospho-D-glyceroyl phosphate + NADH + H+ (R01061, EC 1.2.1.12). Catalysed by glyceraldehyde 3-phosphate dehydrogenase (phosphorylating): gap (SLUN_03250), gap (SLUN_03340), gap (SLUN_09350), gap (SLUN_35535), SLUN_36890.
7) 3-Phospho-D-glyceroyl phosphate <=> 3-Phospho-D-glycerate. ATP + 3-Phospho-D-glycerate <=> ADP + 3-Phospho-D-glyceroyl phosphate (R01512, EC 2.7.2.3). Catalysed by phosphoglycerate kinase: pgk (SLUN_09345).
8) 3-Phospho-D-glycerate <=> 2-Phospho-D-glycerate. 2-Phospho-D-glycerate <=> 3-Phospho-D-glycerate (R01518, EC 5.4.2.11). Catalysed by 2,3-bisphosphoglycerate-dependent phosphoglycerate mutase: SLUN_18145.
9) 2-Phospho-D-glycerate <=> Phosphoenolpyruvate. 2-Phospho-D-glycerate <=> Phosphoenolpyruvate + H2O (R00658, EC 4.2.1.11). Catalysed by enolase 1/2/3: SLUN_15955.
10) Phosphoenolpyruvate <=> Pyruvate. ATP + Pyruvate <=> ADP + Phosphoenolpyruvate (R00200, EC 2.7.1.40). Catalysed by pyruvate kinase: pyk (SLUN_09720), pyk (SLUN_27360).

[Heme biosynthesis, plants and bacteria, glutamate => heme (module M00121, complete in this genome)]
1) L-Glutamate <=> L-Glutamyl-tRNA(Glu). tRNA(Glu) + L-Glutamate + ATP <=> L-Glutamyl-tRNA(Glu) + Diphosphate + AMP (R05578, EC 6.1.1.17). Catalysed by glutamyl-tRNA synthetase: SLUN_28135.
2) L-Glutamyl-tRNA(Glu) <=> (S)-4-Amino-5-oxopentanoate. L-Glutamyl-tRNA(Glu) + NADPH + H+ <=> (S)-4-Amino-5-oxopentanoate + tRNA(Glu) + NADP+ (R04109, EC 1.2.1.70). Catalysed by glutamyl-tRNA reductase: SLUN_22775.
3) (S)-4-Amino-5-oxopentanoate <=> 5-Aminolevulinate. 5-Aminolevulinate <=> (S)-4-Amino-5-oxopentanoate (R02272, EC 5.4.3.8). Catalysed by glutamate-1-semialdehyde 2,1-aminomutase: hemL (SLUN_23120), SLUN_34475.
4) 5-Aminolevulinate <=> Porphobilinogen. 2 5-Aminolevulinate <=> Porphobilinogen + 2 H2O (R00036, EC 4.2.1.24). Catalysed by porphobilinogen synthase: SLUN_22815.
5) Porphobilinogen <=> Hydroxymethylbilane. 4 Porphobilinogen + H2O <=> Hydroxymethylbilane + 4 Ammonia (R00084, EC 2.5.1.61). Catalysed by hydroxymethylbilane synthase: SLUN_22780, hemC (SLUN_23465).
6) Hydroxymethylbilane <=> Uroporphyrinogen III. Hydroxymethylbilane <=> Uroporphyrinogen III + H2O (R03165, EC 4.2.1.75). Catalysed by uroporphyrinogen-III synthase: SLUN_15170; uroporphyrinogen III methyltransferase / synthase: SLUN_22785.
7) Uroporphyrinogen III <=> Coproporphyrinogen III. Uroporphyrinogen III <=> Coproporphyrinogen III + 4 CO2 (R03197, EC 4.1.1.37). Catalysed by uroporphyrinogen decarboxylase: SLUN_30675.
8) Coproporphyrinogen III <=> Protoporphyrinogen IX. Coproporphyrinogen III + 2 S-Adenosyl-L-methionine <=> Protoporphyrinogen IX + 2 CO2 + 2 L-Methionine + 2 5'-Deoxyadenosine (R06895, EC 1.3.98.3). Catalysed by oxygen-independent coproporphyrinogen III oxidase: SLUN_34235.
9) Protoporphyrinogen IX <=> Protoporphyrin. Protoporphyrinogen IX + 3 Oxygen <=> Protoporphyrin + 3 Hydrogen peroxide (R03222, EC 1.3.3.4). Catalysed by protoporphyrinogen/coproporphyrinogen III oxidase: hemG (SLUN_30690). Alternatively: Protoporphyrinogen IX + 3 Quinone <=> Protoporphyrin + 3 Hydroquinone (R09489, EC 1.3.5.3). Catalysed by menaquinone-dependent protoporphyrinogen oxidase: SLUN_02165, SLUN_03270, SLUN_37665.
10) Protoporphyrin <=> Heme. Protoporphyrin + Fe2+ <=> Heme + 2 H+ (R00310, EC 4.98.1.1). Catalysed by protoporphyrin/coproporphyrin ferrochelatase: SLUN_29700.

[Histidine biosynthesis, PRPP => histidine (module M00026, complete in this genome)]
1) 5-Phospho-alpha-D-ribose 1-diphosphate <=> 1-(5-Phospho-D-ribosyl)-ATP. 1-(5-Phospho-D-ribosyl)-ATP + Diphosphate <=> ATP + 5-Phospho-alpha-D-ribose 1-diphosphate (R01071, EC 2.4.2.17). Catalysed by ATP phosphoribosyltransferase: SLUN_06510.
2) 1-(5-Phospho-D-ribosyl)-ATP <=> Phosphoribosyl-AMP. 1-(5-Phospho-D-ribosyl)-ATP + H2O <=> Phosphoribosyl-AMP + Diphosphate (R04035, EC 3.6.1.31). Catalysed by phosphoribosyl-ATP pyrophosphohydrolase: SLUN_06515.
3) Phosphoribosyl-AMP <=> 5-(5-Phospho-D-ribosylaminoformimino)-1-(5-phosphoribosyl)-imidazole-4-carboxamide. Phosphoribosyl-AMP + H2O <=> 5-(5-Phospho-D-ribosylaminoformimino)-1-(5-phosphoribosyl)-imidazole-4-carboxamide (R04037, EC 3.5.4.19). Catalysed by phosphoribosyl-AMP cyclohydrolase: SLUN_10000.
4) 5-(5-Phospho-D-ribosylaminoformimino)-1-(5-phosphoribosyl)-imidazole-4-carboxamide <=> N-(5'-Phospho-D-1'-ribulosylformimino)-5-amino-1-(5''-phospho-D-ribosyl)-4-imidazolecarboxamide (R04640, EC 5.3.1.16). Catalysed by phosphoribosyl isomerase A: SLUN_10025.
5) N-(5'-Phospho-D-1'-ribulosylformimino)-5-amino-1-(5''-phospho-D-ribosyl)-4-imidazolecarboxamide <=> D-erythro-1-(Imidazol-4-yl)glycerol 3-phosphate. N-(5'-Phospho-D-1'-ribulosylformimino)-5-amino-1-(5''-phospho-D-ribosyl)-4-imidazolecarboxamide + L-Glutamine <=> D-erythro-1-(Imidazol-4-yl)glycerol 3-phosphate + 1-(5'-Phosphoribosyl)-5-amino-4-imidazolecarboxamide + L-Glutamate (R04558, EC 4.3.2.10). Catalysed by imidazole glycerol-phosphate synthase subunit HisF: SLUN_10015; imidazole glycerol-phosphate synthase subunit HisH: SLUN_10030.
6) D-erythro-1-(Imidazol-4-yl)glycerol 3-phosphate <=> 3-(Imidazol-4-yl)-2-oxopropyl phosphate. D-erythro-1-(Imidazol-4-yl)glycerol 3-phosphate <=> 3-(Imidazol-4-yl)-2-oxopropyl phosphate + H2O (R03457, EC 4.2.1.19). Catalysed by imidazoleglycerol-phosphate dehydratase: SLUN_10035.
7) 3-(Imidazol-4-yl)-2-oxopropyl phosphate <=> L-Histidinol phosphate. L-Histidinol phosphate + 2-Oxoglutarate <=> 3-(Imidazol-4-yl)-2-oxopropyl phosphate + L-Glutamate (R03243, EC 2.6.1.9). Catalysed by histidinol-phosphate aminotransferase: SLUN_08990, SLUN_10040, hisC (SLUN_19685).
8) L-Histidinol phosphate <=> L-Histidinol. L-Histidinol phosphate + H2O <=> L-Histidinol + Orthophosphate (R03013, EC 3.1.3.15). Catalysed by histidinol-phosphatase: hisN (SLUN_26415).
9) L-Histidinol <=> L-Histidinal. L-Histidinol + NAD+ <=> L-Histidinal + NADH + H+ (R03012, EC 1.1.1.23). Catalysed by histidinol dehydrogenase: hisD (SLUN_10045).
10) L-Histidinal <=> L-Histidine. L-Histidinal + H2O + NAD+ <=> L-Histidine + NADH + H+ (R01163, EC 1.1.1.23). Catalysed by histidinol dehydrogenase: hisD.

[Lysine biosynthesis, succinyl-DAP pathway, aspartate => lysine (module M00016, complete in this genome)]
1) L-Aspartate <=> 4-Phospho-L-aspartate. ATP + L-Aspartate <=> ADP + 4-Phospho-L-aspartate (R00480, EC 2.7.2.4). Catalysed by aspartate kinase: SLUN_21665.
2) 4-Phospho-L-aspartate <=> L-Aspartate 4-semialdehyde. L-Aspartate 4-semialdehyde + Orthophosphate + NADP+ <=> 4-Phospho-L-aspartate + NADPH + H+ (R02291, EC 1.2.1.11). Catalysed by aspartate-semialdehyde dehydrogenase: SLUN_13450, SLUN_21670.
3) L-Aspartate 4-semialdehyde <=> (2S,4S)-4-Hydroxy-2,3,4,5-tetrahydrodipicolinate. L-Aspartate 4-semialdehyde + Pyruvate <=> (2S,4S)-4-Hydroxy-2,3,4,5-tetrahydrodipicolinate + H2O (R10147, EC 4.3.3.7). Catalysed by 4-hydroxy-tetrahydrodipicolinate synthase: dapA (SLUN_09160), dapA (SLUN_29060).
4) (2S,4S)-4-Hydroxy-2,3,4,5-tetrahydrodipicolinate <=> 2,3,4,5-Tetrahydrodipicolinate. 2,3,4,5-Tetrahydrodipicolinate + NAD+ + H2O <=> (2S,4S)-4-Hydroxy-2,3,4,5-tetrahydrodipicolinate + NADH + H+ (R04198, EC 1.17.1.8). Catalysed by 4-hydroxy-tetrahydrodipicolinate reductase: SLUN_29035. Alternatively: 2,3,4,5-Tetrahydrodipicolinate + NADP+ + H2O <=> (2S,4S)-4-Hydroxy-2,3,4,5-tetrahydrodipicolinate + NADPH + H+ (R04199, EC 1.17.1.8). Catalysed by 4-hydroxy-tetrahydrodipicolinate reductase: SLUN_29035.
5) 2,3,4,5-Tetrahydrodipicolinate <=> N-Succinyl-2-L-amino-6-oxoheptanedioate. Succinyl-CoA + 2,3,4,5-Tetrahydrodipicolinate + H2O <=> CoA + N-Succinyl-2-L-amino-6-oxoheptanedioate (R04365, EC 2.3.1.117). Catalysed by 2,3,4,5-tetrahydropyridine-2,6-dicarboxylate N-succinyltransferase: dapD (SLUN_09175).
6) N-Succinyl-2-L-amino-6-oxoheptanedioate <=> N-Succinyl-LL-2,6-diaminoheptanedioate. N-Succinyl-LL-2,6-diaminoheptanedioate + 2-Oxoglutarate <=> N-Succinyl-2-L-amino-6-oxoheptanedioate + L-Glutamate (R04475, EC 2.6.1.17). Catalysed by acetylornithine/N-succinyldiaminopimelate aminotransferase: SLUN_07195, SLUN_38405; N-succinyldiaminopimelate aminotransferase: SLUN_21345.
7) N-Succinyl-LL-2,6-diaminoheptanedioate <=> LL-2,6-Diaminoheptanedioate. N-Succinyl-LL-2,6-diaminoheptanedioate + H2O <=> Succinate + LL-2,6-Diaminoheptanedioate (R02734, EC 3.5.1.18). Catalysed by succinyl-diaminopimelate desuccinylase: SLUN_26050.
8) LL-2,6-Diaminoheptanedioate <=> meso-2,6-Diaminoheptanedioate (R02735, EC 5.1.1.7). Catalysed by diaminopimelate epimerase: SLUN_29310.
9) meso-2,6-Diaminoheptanedioate <=> L-Lysine. meso-2,6-Diaminoheptanedioate <=> L-Lysine + CO2 (R00451, EC 4.1.1.20). Catalysed by diaminopimelate decarboxylase: SLUN_15845, SLUN_22955, lysA (SLUN_27030), lysA (SLUN_31695), SLUN_36565.

[Cobalamin biosynthesis, cobyrinate a,c-diamide => cobalamin (module M00122, complete in this genome)]
1) Cob(II)yrinate a,c diamide <=> Adenosyl cobyrinate a,c diamide. 2 ATP + 2 Cob(II)yrinate a,c diamide + [Reduced NADPH---hemoprotein reductase] <=> 2 Triphosphate + 2 Adenosyl cobyrinate a,c diamide + [Oxidized NADPH---hemoprotein reductase] (R12184, EC 2.5.1.17). Catalysed by cob(I)alamin adenosyltransferase: SLUN_27170; cob(I)alamin adenosyltransferase: cobO (SLUN_08945).
2) Adenosyl cobyrinate a,c diamide <=> Adenosyl cobyrinate hexaamide. Adenosyl cobyrinate a,c diamide + 4 L-Glutamine + 4 ATP + 4 H2O <=> Adenosyl cobyrinate hexaamide + 4 L-Glutamate + 4 Orthophosphate + 4 ADP (R05225, EC 6.3.5.10). Catalysed by adenosylcobyric acid synthase: SLUN_08930.
3) Adenosyl cobyrinate hexaamide <=> Adenosyl cobinamide. ATP + Adenosyl cobyrinate hexaamide + (R)-1-Aminopropan-2-ol <=> ADP + Orthophosphate + Adenosyl cobinamide (R07302, EC 6.3.1.10). Catalysed by adenosylcobinamide-phosphate synthase: SLUN_08925.
4) Adenosyl cobinamide <=> Adenosyl cobinamide phosphate. Adenosyl cobinamide + ATP <=> Adenosyl cobinamide phosphate + ADP (R05221, EC 2.7.1.156). Catalysed by adenosylcobinamide kinase / adenosylcobinamide-phosphate guanylyltransferase: SLUN_10640. Alternatively: Adenosyl cobinamide + GTP <=> Adenosyl cobinamide phosphate + GDP (R06558, EC 2.7.1.156). Catalysed by adenosylcobinamide kinase / adenosylcobinamide-phosphate guanylyltransferase: SLUN_10640.
  Alternative to steps 3-4: Adenosyl cobyrinate hexaamide <=> Adenosyl cobinamide phosphate. Adenosyl cobyrinate hexaamide + D-1-Aminopropan-2-ol O-phosphate + ATP <=> Adenosyl cobinamide phosphate + ADP + Orthophosphate (R06529, EC 6.3.1.10). Catalysed by adenosylcobinamide-phosphate synthase: SLUN_08925.
5) Adenosyl cobinamide phosphate <=> Adenosine-GDP-cobinamide. Adenosyl cobinamide phosphate + GTP <=> Adenosine-GDP-cobinamide + Diphosphate (R05222, EC 2.7.7.62). Catalysed by adenosylcobinamide kinase / adenosylcobinamide-phosphate guanylyltransferase: SLUN_10640.
6) New starting compound: Dimethylbenzimidazole <=> N1-(5-Phospho-alpha-D-ribosyl)-5,6-dimethylbenzimidazole. Nicotinate D-ribonucleotide + Dimethylbenzimidazole <=> Nicotinate + N1-(5-Phospho-alpha-D-ribosyl)-5,6-dimethylbenzimidazole + H+ (R04148, EC 2.4.2.21). Catalysed by nicotinate-nucleotide--dimethylbenzimidazole phosphoribosyltransferase: SLUN_07080, cobT (SLUN_10645).
